Reactions with no subsystem in an organism or community that the file does not name (part 2 of 2)
Subsystem of filtered-Reactions.tbl (DriesClose/Validation-PaRMMoSaHN), a genome-scale metabolic model of an organism or community that the file does not name. It holds 243 reactions and 116 genes.

110. potassium sodium antiporter
   Na+ [extracellular space] + K+ [cytosol] ⇌ Na+ [cytosol] + K+ [extracellular space]
   Genes: OCPOBL_04770 or OCPOBL_11080 or OCPOBL_13935 or OCPOBL_14590 or OCPOBL_20375 or OCPOBL_26925 or OCPOBL_28285
   MetaNetX MNXR101907

111. L-arabinose transport via ABC system
   H2O [cytosol] + ATP [cytosol] + D-Arabinose [extracellular space] → H+ [cytosol] + ADP [cytosol] + Phosphate [cytosol] + D-Arabinose [cytosol]
   Genes: OCPOBL_00525 or OCPOBL_01095 or OCPOBL_16585 or OCPOBL_25915

112. D-Arabinose transport via proton symport
   H+ [extracellular space] + D-Arabinose [extracellular space] ⇌ H+ [cytosol] + D-Arabinose [cytosol]
   Genes: OCPOBL_19810

113. CoA transporter
   CoA [extracellular space] ⇌ CoA [cytosol]

114. ATP phosphohydrolase (polar-amino-acid-importing), EC 3.6.3.21
   H2O [cytosol] + ATP [cytosol] + Glycine [extracellular space] → H+ [cytosol] + ADP [cytosol] + Phosphate [cytosol] + Glycine [cytosol]
   Genes: OCPOBL_04110 or OCPOBL_04725 or OCPOBL_28795

115. ATP phosphohydrolase (polar-amino-acid-importing), EC 3.6.3.21
   H2O [cytosol] + ATP [cytosol] + L-Serine [extracellular space] → H+ [cytosol] + ADP [cytosol] + Phosphate [cytosol] + L-Serine [cytosol]
   Genes: OCPOBL_03790 or OCPOBL_16820

116. rxn11140
   H2O [cytosol] + ATP [cytosol] + Maltodextrin [extracellular space] → H+ [cytosol] + ADP [cytosol] + Phosphate [cytosol] + Maltodextrin [cytosol]
   Genes: OCPOBL_02305 or OCPOBL_04110 or OCPOBL_16585

117. ammonia transporter
   H+ [extracellular space] + NH3 [extracellular space] → H+ [cytosol] + NH3 [cytosol]
   Genes: OCPOBL_18955

118. phosphate ABC transporter permease protein
   3 H+ [cytosol] + PPi [cytosol] → 3 H+ [extracellular space] + PPi [extracellular space]
   Genes: OCPOBL_03660

119. transport of lactate [extraorganism-cytosol](secondary symport)
   H+ [extracellular space] + L-Lactate [periplasm] ⇌ H+ [cytosol] + L-Lactate [cytosol]
   Genes: OCPOBL_26890

120. L-lactate reversible transport via proton symport
   H+ [extracellular space] + L-Lactate [extracellular space] ⇌ H+ [cytosol] + L-Lactate [cytosol]
   Genes: OCPOBL_26890
   MetaNetX MNXR101277

121. L-lactate transport out via proton antiport
   L-Lactate [cytosol] + H+ [extracellular space] → H+ [cytosol] + L-Lactate [extracellular space]
   Genes: OCPOBL_26890

122. transport of fumarate [extraorganism-cytosol](secondary symport)
   H+ [extracellular space] + Fumarate [periplasm] ⇌ H+ [cytosol] + Fumarate [cytosol]
   Genes: OCPOBL_03245 or OCPOBL_26925

123. Transport of dicarboxylates, extracellular, EC 2.A.56.-.-
   2 H+ [extracellular space] + Fumarate [extracellular space] ⇌ 2 H+ [cytosol] + Fumarate [cytosol]
   Genes: OCPOBL_03245 or OCPOBL_26925

124. FUMt3
   Fumarate [cytosol] + H+ [extracellular space] → H+ [cytosol] + Fumarate [extracellular space]
   Genes: OCPOBL_03245 or OCPOBL_26925

125. transport of no3- [extraorganism-cytosol](secondary symport)
   H+ [extracellular space] + Nitrate [periplasm] ⇌ H+ [cytosol] + Nitrate [cytosol]
   Genes: OCPOBL_12805

126. nitrate transport in via proton symport
   Nitrate [extracellular space] + H+ [extracellular space] ⇌ H+ [cytosol] + Nitrate [cytosol]
   Genes: OCPOBL_12805

127. NO3t3
   Nitrate [cytosol] + H+ [extracellular space] → H+ [cytosol] + Nitrate [extracellular space]
   Genes: OCPOBL_12805

128. nitrate-transporting ATPase, EC 3.6.3.26, 7.3.2.e
   H2O [cytosol] + ATP [cytosol] + Nitrate [extracellular space] → H+ [cytosol] + ADP [cytosol] + Phosphate [cytosol] + Nitrate [cytosol]
   Genes: OCPOBL_06980
   MetaNetX MNXR101991

129. transport of p-hydroxybenzoate [extraorganism-cytosol](secondary symport)
   H+ [extracellular space] + 4-Hydroxybenzoate [periplasm] ⇌ H+ [cytosol] + 4-Hydroxybenzoate [cytosol]
   Genes: OCPOBL_28115

130. 4-Hydroxybenzoate transport via proton symport
   H+ [extracellular space] + 4-Hydroxybenzoate [extracellular space] ⇌ H+ [cytosol] + 4-Hydroxybenzoate [cytosol]
   Genes: OCPOBL_28115

131. transport of benzoate [periplasm-cytosol](secondary symport) irreversible
   H+ [extracellular space] + Benzoate [extracellular space] ⇌ H+ [cytosol] + Benzoate [cytosol]
   Genes: OCPOBL_26925 or OCPOBL_28115

132. transport of l-tyrosine [extraorganism-cytosol](secondary symport)
   H+ [extracellular space] + L-Tyrosine [periplasm] ⇌ H+ [cytosol] + L-Tyrosine [cytosol]
   Genes: OCPOBL_17500 or OCPOBL_17840

133. TYRt6, EC 2.A.3.1.-
   H+ [extracellular space] + L-Tyrosine [extracellular space] ⇌ H+ [cytosol] + L-Tyrosine [cytosol]
   Genes: OCPOBL_17500 or OCPOBL_17840
   MetaNetX MNXR105003

134. L-tyrosine transport in via proton antiport (vacuolar)
   L-Tyrosine [cytosol] + H+ [extracellular space] → H+ [cytosol] + L-Tyrosine [extracellular space]
   Genes: OCPOBL_17500 or OCPOBL_17840

135. transport of fe+2 [extraorganism-cytosol](secondary symport)
   H+ [extracellular space] + Fe2+ [periplasm] → H+ [cytosol] + Fe2+ [cytosol]
   Genes: OCPOBL_16360

136. Transport of Fe2+
   H+ [extracellular space] + Fe2+ [extracellular space] ⇌ H+ [cytosol] + Fe2+ [cytosol]
   Genes: OCPOBL_16360
   MetaNetX MNXR99501

137. iron (Fe+2) transport out via proton antiport (periplasm)
   H+ [extracellular space] + Fe2+ [cytosol] → H+ [cytosol] + Fe2+ [extracellular space]
   Genes: OCPOBL_16360
   MetaNetX MNXR99506

138. iron (II) transport via ABC system
   H2O [cytosol] + ATP [cytosol] + Fe2+ [extracellular space] → H+ [cytosol] + ADP [cytosol] + Phosphate [cytosol] + Fe2+ [cytosol]
   Genes: OCPOBL_00865 or OCPOBL_04045 or OCPOBL_04110 or OCPOBL_06210 or OCPOBL_15060 or OCPOBL_16585 or OCPOBL_17075 or OCPOBL_23135 or OCPOBL_23140 or OCPOBL_28355 or OCPOBL_28365 or OCPOBL_28795

139. Itaconate transport via proton symport
   2 H+ [extracellular space] + Itaconate [extracellular space] ⇌ 2 H+ [cytosol] + Itaconate [cytosol]
   Genes: OCPOBL_03245 or OCPOBL_26925

140. Cellobiose transport via proton symport
   H+ [extracellular space] + CELB [extracellular space] ⇌ H+ [cytosol] + CELB [cytosol]
   Genes: OCPOBL_27175

141. NADH-Ubiquinone Oxidoreductase (Na+ translocating)
   H+ [cytosol] + NADH [cytosol] + 2 Na+ [cytosol] + Ubiquinone-8 [cytosol] → NAD [cytosol] + 2 Na+ [extracellular space] + Ubiquinol-8 [cytosol]
   Genes: OCPOBL_00570 or OCPOBL_03220 or OCPOBL_03235 or OCPOBL_04400 or OCPOBL_06085 or OCPOBL_06465 or OCPOBL_06660 or OCPOBL_10885 or OCPOBL_11080 or OCPOBL_11165 or OCPOBL_12630 or OCPOBL_13935 or OCPOBL_14590 or OCPOBL_17840 or OCPOBL_19810 or OCPOBL_21555 or OCPOBL_24315 or OCPOBL_25180 or OCPOBL_26890 or OCPOBL_26925 or OCPOBL_28285

142. 4-Aminobutyrate transport via ABC system
   H2O [cytosol] + ATP [cytosol] + GABA [extracellular space] → H+ [cytosol] + ADP [cytosol] + Phosphate [cytosol] + GABA [cytosol]
   Genes: OCPOBL_04110

143. D-mannose transport via ABC system
   H2O [cytosol] + ATP [cytosol] + D-Mannose [extracellular space] → H+ [cytosol] + ADP [cytosol] + Phosphate [cytosol] + D-Mannose [cytosol]
   Genes: OCPOBL_00525 or OCPOBL_10250 or OCPOBL_16585 or OCPOBL_28175

144. D-mannitol transport via ABC system
   H2O [cytosol] + ATP [cytosol] + D-Mannitol [extracellular space] → H+ [cytosol] + ADP [cytosol] + Phosphate [cytosol] + D-Mannitol [cytosol]
   Genes: OCPOBL_16585

145. Deoxycholate transporter
   H+ [cytosol] + Deoxycholate [cytosol] ⇌ H+ [extracellular space] + Deoxycholate [extracellular space]
   Genes: OCPOBL_04400 or OCPOBL_11165

146. folate ABC transporter
   H2O [cytosol] + ATP [cytosol] + Folate [extracellular space] → H+ [cytosol] + ADP [cytosol] + Phosphate [cytosol] + Folate [cytosol]
   Genes: OCPOBL_12175

147. putative sulfoquinovose transporter
   H+ [extracellular space] + 6-deoxy-6-sulfo-D-glucopyranose [extracellular space] ⇌ H+ [cytosol] + 6-deoxy-6-sulfo-D-glucopyranose [cytosol]
   Genes: OCPOBL_11220

148. DHPS transporter
   H+ [extracellular space] + (S)-2,3-Dihydroxypropane-1-sulfonate-e0 [extracellular space] ⇌ H+ [cytosol] + (S)-2,3-Dihydroxypropane-1-sulfonate-c0 [cytosol]
   Genes: OCPOBL_27175

149. H2Ot5
   H2O [extracellular space] ⇌ H2O [cytosol]
   MetaNetX MNXR98641

150. CO2 transporter via diffusion
   CO2 [extracellular space] ⇌ CO2 [cytosol]
   MetaNetX MNXR96810

151. O2 transport via diffusion
   O2 [extracellular space] ⇌ O2 [cytosol]
   MetaNetX MNXR102090

152. 5-Methylthio-D-ribose transport in/out via proton symport
   H+ [extracellular space] + 5-Methylthio-D-ribose [extracellular space] ⇌ H+ [cytosol] + 5-Methylthio-D-ribose [cytosol]

153. (R)-Propane-1,2-diol transport via diffusion (extracellular to periplasm)
   (R)-1,2-Propanediol [cytosol] ⇌ (R)-1,2-Propanediol [extracellular space]
   MetaNetX MNXR94683

154. (S)-Propane-1,2-diol transport via diffusion (extracellular to periplasm)
   1,2-Propanediol [cytosol] ⇌ 1,2-Propanediol [extracellular space]

155. acetaldehyde transport via diffusion (extracellular to periplasm)
   Acetaldehyde [cytosol] ⇌ Acetaldehyde [extracellular space]

156. Cyanide transport via diffusion (extracellular to periplasm)
   HCN [cytosol] ⇌ HCN [extracellular space]

157. Dimethyl sulfoxide transport via diffusion (extracellular to periplasm)
   DMSO [cytosol] ⇌ DMSO [extracellular space]
   MetaNetX MNXR97533

158. Dimethyl sulfide transport via diffusion (extracellular to periplasm)
   Methyl sulfide [cytosol] ⇌ Methyl sulfide [extracellular space]

159. ethanol transport via diffusion (extracellular to periplasm)
   Ethanol [cytosol] ⇌ Ethanol [extracellular space]
   MetaNetX MNXR97980

160. formaldehyde transport via diffusion (extracellular to periplasm)
   Formaldehyde [cytosol] ⇌ Formaldehyde [extracellular space]

161. Glyceraldehyde transport via diffusion (extracellular to periplasm)
   D-Glyceraldehyde [cytosol] ⇌ D-Glyceraldehyde [extracellular space]

162. hydrogen peroxide transport via diffusion (external)
   H2O2 [cytosol] ⇌ H2O2 [extracellular space]
   MetaNetX MNXR98640

163. h2s transport (periplasm)
   H+ [cytosol] + H2S [cytosol] ⇌ H+ [extracellular space] + H2S [extracellular space]
   MetaNetX MNXR100494

164. hydrogen transport via diffusion (extracellular to periplasm)
   H2 [cytosol] ⇌ H2 [extracellular space]

165. Indole transport via diffusion (extracellular to periplasm)
   indol [cytosol] ⇌ indol [extracellular space]
   MetaNetX MNXR100836

166. nitrious oxide transport via diffusion (extracellular to periplasm)
   Nitrous oxide [cytosol] ⇌ Nitrous oxide [extracellular space]

167. nitric oxide transport via diffusion (extracellular to periplasm)
   NO [cytosol] ⇌ NO [extracellular space]

168. propanal transport via diffusion (extracellular to periplasm)
   Propanal [cytosol] ⇌ Propanal [extracellular space]

169. Trimethylamine N-oxide transport via diffusion (extracellular to periplasm)
   (CH3)3NO [cytosol] ⇌ (CH3)3NO [extracellular space]

170. Methanethiol Transport
   MTTL [extracellular space] ⇌ MTTL [cytosol]

171. Methane Transport
   Methane [extracellular space] ⇌ Methane [cytosol]
   MetaNetX MNXR96664

172. CO transporter via diffusion
   H+ [extracellular space] + CO [cytosol] ⇌ H+ [cytosol] + CO [extracellular space]
   MetaNetX MNXR96863

173. Methanol diffusion
   Methanol [extracellular space] ⇌ Methanol [cytosol]
   MetaNetX MNXR101464

174. Nitrogen exchange, diffusion
   N2 [extracellular space] ⇌ N2 [cytosol]

175. Ex16
   hn [extracellular space] ⇌ hn [cytosol]

176. TrnRxn_cpd03662
   n-Butanol [cytosol] ⇌ n-Butanol [extracellular space]

177. Acetone diffusion
   Acetone [cytosol] ⇌ Acetone [extracellular space]

178. rxn90023_c0
   1,3-Propanediol [cytosol] ⇌ 1,3-Propanediol [extracellular space]

179. Heme transport via ABC system
   H2O [cytosol] + ATP [cytosol] + Heme [extracellular space] → H+ [cytosol] + ADP [cytosol] + Phosphate [cytosol] + Heme [cytosol]
   Genes: OCPOBL_11190 or OCPOBL_15060

180. heme-transporting ATPase, EC 3.6.3.41
   H2O [cytosol] + ATP [cytosol] + Heme [cytosol] → H+ [cytosol] + ADP [cytosol] + Phosphate [cytosol] + Heme [extracellular space]
   Genes: OCPOBL_11190 or OCPOBL_15060

181. zinc transport via ABC system, EC 3.A.1.15.-, 7.2.2.s
   H2O [cytosol] + ATP [cytosol] + Zn2+ [extracellular space] → H+ [cytosol] + ADP [cytosol] + Phosphate [cytosol] + Zn2+ [cytosol]
   Genes: OCPOBL_01010 or OCPOBL_13920 or OCPOBL_17075 or OCPOBL_17085 or OCPOBL_27610 or OCPOBL_28505
   MetaNetX MNXR105281

182. Zn2+-exporting ATPase, EC 3.6.3.5, 7.2.2.j
   H2O [cytosol] + ATP [cytosol] + Zn2+ [cytosol] → H+ [cytosol] + ADP [cytosol] + Phosphate [cytosol] + Zn2+ [extracellular space]
   Genes: OCPOBL_01010 or OCPOBL_13920 or OCPOBL_17075 or OCPOBL_17085 or OCPOBL_27610 or OCPOBL_28505
   MetaNetX MNXR105277

183. zinc (Zn+2) transport out via proton antiport (periplasm)
   Zn2+ [cytosol] + 2 H+ [extracellular space] ⇌ 2 H+ [cytosol] + Zn2+ [extracellular space]
   Genes: OCPOBL_11165
   MetaNetX MNXR105278

184. ATP phosphohydrolase (polar-amino-acid-importing), EC 3.6.3.21
   H2O [cytosol] + ATP [cytosol] + L-Lysine [extracellular space] → H+ [cytosol] + ADP [cytosol] + Phosphate [cytosol] + L-Lysine [cytosol]
   Genes: OCPOBL_03790
   MetaNetX MNXR101265

185. L-lysine transport out via proton antiport reversible
   L-Lysine [cytosol] + H+ [extracellular space] → H+ [cytosol] + L-Lysine [extracellular space]
   Genes: OCPOBL_12630

186. Lysine transporter
   L-Lysine [extracellular space] + H+ [extracellular space] ⇌ H+ [cytosol] + L-Lysine [cytosol]
   Genes: OCPOBL_12630
   MetaNetX MNXR101266

187. ATP phosphohydrolase (polar-amino-acid-importing), EC 3.6.3.21, 3.A.1.3.-
   H2O [cytosol] + ATP [cytosol] + L-Arginine [extracellular space] → H+ [cytosol] + ADP [cytosol] + Phosphate [cytosol] + L-Arginine [cytosol]
   Genes: OCPOBL_03790
   MetaNetX MNXR95952

188. Arginine symporter
   L-Arginine [extracellular space] + H+ [extracellular space] ⇌ H+ [cytosol] + L-Arginine [cytosol]
   Genes: OCPOBL_11995 or OCPOBL_17840 or OCPOBL_18565

189. L-arginine transport out via proton antiport (cytoplasm to periplasm)
   L-Arginine [cytosol] + H+ [extracellular space] → H+ [cytosol] + L-Arginine [extracellular space]
   Genes: OCPOBL_11995 or OCPOBL_17840 or OCPOBL_18565

190. ATP phosphohydrolase (polar-amino-acid-importing), EC 3.6.3.21, 7.4.2.1
   H2O [cytosol] + ATP [cytosol] + L-Glutamine [extracellular space] → H+ [cytosol] + ADP [cytosol] + Phosphate [cytosol] + L-Glutamine [cytosol]
   Genes: OCPOBL_03790
   MetaNetX MNXR100258

191. Na+ Glutamine symporter
   L-Glutamine [extracellular space] + Na+ [extracellular space] ⇌ L-Glutamine [cytosol] + Na+ [cytosol]
   Genes: OCPOBL_01045

192. L-glutamine reversible transport via proton symport
   L-Glutamine [extracellular space] + H+ [extracellular space] ⇌ H+ [cytosol] + L-Glutamine [cytosol]
   Genes: OCPOBL_01045

193. L-glutamine transport in via proton antiport (vacuolar)
   L-Glutamine [cytosol] + H+ [extracellular space] → H+ [cytosol] + L-Glutamine [extracellular space]
   Genes: OCPOBL_01045

194. ornithine transport via ABC system, EC 3.6.3.21
   H2O [cytosol] + ATP [cytosol] + Ornithine [extracellular space] → H+ [cytosol] + ADP [cytosol] + Phosphate [cytosol] + Ornithine [cytosol]
   Genes: OCPOBL_03790
   MetaNetX MNXR102222

195. Arginine permease
   Ornithine [extracellular space] + H+ [extracellular space] ⇌ H+ [cytosol] + Ornithine [cytosol]
   Genes: OCPOBL_11995 or OCPOBL_17840 or OCPOBL_18565

196. ornithine mitochondrial transport via proton antiport
   Ornithine [cytosol] + H+ [extracellular space] → H+ [cytosol] + Ornithine [extracellular space]
   Genes: OCPOBL_11995 or OCPOBL_17840 or OCPOBL_18565

197. monosaccharide-transporting ATPase, EC 3.6.3.17
   H2O [cytosol] + ATP [cytosol] + D-Ribose [extracellular space] → H+ [cytosol] + ADP [cytosol] + Phosphate [cytosol] + D-Ribose [cytosol]
   Genes: OCPOBL_00525 or OCPOBL_01095 or OCPOBL_25915
   MetaNetX MNXR104034

198. D-ribose transport out via ABC system, EC 3.A.1.2.-
   H2O [cytosol] + ATP [cytosol] + D-Ribose [cytosol] → H+ [cytosol] + ADP [cytosol] + Phosphate [cytosol] + D-Ribose [extracellular space]
   Genes: OCPOBL_00525 or OCPOBL_01095 or OCPOBL_25915

199. ATP phosphohydrolase (polar-amino-acid-importing), EC 3.6.3.21
   H2O [cytosol] + ATP [cytosol] + L-Histidine [extracellular space] → H+ [cytosol] + ADP [cytosol] + Phosphate [cytosol] + L-Histidine [cytosol]
   Genes: OCPOBL_03790 or OCPOBL_04110 or OCPOBL_15515
   MetaNetX MNXR100644

200. HISt2
   L-Histidine [extracellular space] + H+ [extracellular space] ⇌ H+ [cytosol] + L-Histidine [cytosol]
   Genes: OCPOBL_18325

201. L-histidine transport in via proton antiport (vacuolar)
   L-Histidine [cytosol] + H+ [extracellular space] → H+ [cytosol] + L-Histidine [extracellular space]
   Genes: OCPOBL_18325

202. Cobalt-ABC transport
   H2O [cytosol] + ATP [cytosol] + Co2+ [extracellular space] → H+ [cytosol] + ADP [cytosol] + Phosphate [cytosol] + Co2+ [cytosol]
   Genes: OCPOBL_05725 or OCPOBL_12175 or OCPOBL_12180 or OCPOBL_13920 or OCPOBL_15060 or OCPOBL_17075 or OCPOBL_17085 or OCPOBL_19875

203. Cobalt (Co+2) ABC transporter (periplasm)
   H2O [cytosol] + ATP [cytosol] + Co2+ [cytosol] → H+ [cytosol] + ADP [cytosol] + Phosphate [cytosol] + Co2+ [extracellular space]
   Genes: OCPOBL_05725 or OCPOBL_12175 or OCPOBL_12180 or OCPOBL_13920 or OCPOBL_15060 or OCPOBL_17075 or OCPOBL_17085 or OCPOBL_19875

204. cobalt (Co+2) transport out via proton antiport (periplasm)
   Co2+ [cytosol] + 2 H+ [extracellular space] ⇌ 2 H+ [cytosol] + Co2+ [extracellular space]
   Genes: OCPOBL_11165

205. L-arabinose transport via ABC system
   H2O [cytosol] + ATP [cytosol] + L-Arabinose [extracellular space] → H+ [cytosol] + ADP [cytosol] + Phosphate [cytosol] + L-Arabinose [cytosol]
   Genes: OCPOBL_00525 or OCPOBL_01095 or OCPOBL_16585 or OCPOBL_25915

206. L-arabinose transport via proton symport
   L-Arabinose [extracellular space] + H+ [extracellular space] ⇌ H+ [cytosol] + L-Arabinose [cytosol]
   Genes: OCPOBL_19810

207. L-arabinose transport via proton antiport (periplasm)
   L-Arabinose [cytosol] + H+ [extracellular space] → H+ [cytosol] + L-Arabinose [extracellular space]
   Genes: OCPOBL_19810

208. nickel transport via ABC system, EC 3.6.3.24, 7.2.2.i
   H2O [cytosol] + ATP [cytosol] + Ni2+ [extracellular space] → H+ [cytosol] + ADP [cytosol] + Phosphate [cytosol] + Ni2+ [cytosol]
   Genes: OCPOBL_02370 or OCPOBL_05725 or OCPOBL_09785 or OCPOBL_11170 or OCPOBL_11180 or OCPOBL_13920 or OCPOBL_15060 or OCPOBL_17085 or OCPOBL_26625

209. Nickle (Ni+2) ABC transporter (periplasm)
   H2O [cytosol] + ATP [cytosol] + Ni2+ [cytosol] → H+ [cytosol] + ADP [cytosol] + Phosphate [cytosol] + Ni2+ [extracellular space]
   Genes: OCPOBL_02370 or OCPOBL_05725 or OCPOBL_09785 or OCPOBL_11170 or OCPOBL_11180 or OCPOBL_13920 or OCPOBL_15060 or OCPOBL_17085 or OCPOBL_26625

210. nickle (Ni+2) transport out via proton antiport (periplasm)
   Ni2+ [cytosol] + 2 H+ [extracellular space] ⇌ 2 H+ [cytosol] + Ni2+ [extracellular space]
   Genes: OCPOBL_04400 or OCPOBL_11165 or OCPOBL_16360

211. nonpolar-amino-acid-transporting ATPase, EC 3.6.3.22
   H2O [cytosol] + ATP [cytosol] + L-Methionine [extracellular space] → H+ [cytosol] + ADP [cytosol] + Phosphate [cytosol] + L-Methionine [cytosol]
   Genes: OCPOBL_11175 or OCPOBL_15520 or OCPOBL_16820 or OCPOBL_28175
   MetaNetX MNXR101489

212. L-methionine transport out via proton antiport
   L-Methionine [cytosol] + H+ [extracellular space] → H+ [cytosol] + L-Methionine [extracellular space]
   Genes: OCPOBL_25760
   MetaNetX MNXR101491

213. L-methionine reversible transport via proton symport
   H+ [extracellular space] + L-Methionine [extracellular space] ⇌ H+ [cytosol] + L-Methionine [cytosol]
   Genes: OCPOBL_25760

214. ATP phosphohydrolase (polar-amino-acid-importing), EC 3.6.3.21
   H2O [cytosol] + ATP [cytosol] + L-Cysteine [extracellular space] → H+ [cytosol] + ADP [cytosol] + Phosphate [cytosol] + L-Cysteine [cytosol]
   Genes: OCPOBL_03790 or OCPOBL_25310
   MetaNetX MNXR97025

215. L-cysteine export via ABC system (cytoplasm to periplasm)
   H2O [cytosol] + ATP [cytosol] + L-Cysteine [cytosol] → H+ [cytosol] + ADP [cytosol] + Phosphate [cytosol] + L-Cysteine [extracellular space]
   Genes: OCPOBL_03790 or OCPOBL_25310
   MetaNetX MNXR97026

216. L-cysteine reversible transport via proton symport
   H+ [extracellular space] + L-Cysteine [extracellular space] ⇌ H+ [cytosol] + L-Cysteine [cytosol]
   Genes: OCPOBL_26100 or OCPOBL_26925
   MetaNetX MNXR97027

217. L-asparagine transport in via proton symport
   H+ [extracellular space] + L-Asparagine [extracellular space] ⇌ H+ [cytosol] + L-Asparagine [cytosol]
   Genes: OCPOBL_01045
   MetaNetX MNXR96066

218. L-asparagine transport in via proton antiport (vacuolar)
   L-Asparagine [cytosol] + H+ [extracellular space] → H+ [cytosol] + L-Asparagine [extracellular space]
   Genes: OCPOBL_01045

219. L-asparagine transport via ABC system (periplasm), EC 3.6.3.21
   H2O [cytosol] + ATP [cytosol] + L-Asparagine [extracellular space] → H+ [cytosol] + ADP [cytosol] + Phosphate [cytosol] + L-Asparagine [cytosol]
   Genes: OCPOBL_03790

220. calcium efflux  via ABC system, EC 3.6.3.-, 3.6.3.8, 7.2.2.h
   H2O [cytosol] + ATP [cytosol] + Ca2+ [cytosol] → H+ [cytosol] + ADP [cytosol] + Phosphate [cytosol] + Ca2+ [extracellular space]
   Genes: OCPOBL_13920 or OCPOBL_17085 or OCPOBL_17935 or OCPOBL_21770
   MetaNetX MNXR96435

221. calcium transport in/out via proton antiporter, EC 2.A.19.-.-
   2 H+ [extracellular space] + Ca2+ [cytosol] ⇌ 2 H+ [cytosol] + Ca2+ [extracellular space]

222. calcium transport via ABC system, EC 3.6.3.-
   H2O [cytosol] + ATP [cytosol] + Ca2+ [extracellular space] → H+ [cytosol] + ADP [cytosol] + Phosphate [cytosol] + Ca2+ [cytosol]
   Genes: OCPOBL_13920 or OCPOBL_17085 or OCPOBL_17935 or OCPOBL_21770
   MetaNetX MNXR96434

223. calcium / sodium antiporter (1:1)
   3 Na+ [extracellular space] + Ca2+ [cytosol] → 3 Na+ [cytosol] + Ca2+ [extracellular space]

224. Cadmium-translocating P-type ATPase, EC 3.6.3.3, 3.6.3.46, 3.A.3.-.-
   H2O [cytosol] + ATP [cytosol] + Cd2+ [cytosol] → H+ [cytosol] + ADP [cytosol] + Phosphate [cytosol] + Cd2+ [extracellular space]
   Genes: OCPOBL_01010 or OCPOBL_13920 or OCPOBL_17075 or OCPOBL_17085 or OCPOBL_21770

225. cadmium (Cd+2) transport out via proton antiport (periplasm)
   H+ [extracellular space] + Cd2+ [cytosol] ⇌ H+ [cytosol] + Cd2+ [extracellular space]
   Genes: OCPOBL_11165

226. cadmium transport in via ABC system
   H2O [cytosol] + ATP [cytosol] + Cd2+ [extracellular space] → H+ [cytosol] + ADP [cytosol] + Phosphate [cytosol] + Cd2+ [cytosol]
   Genes: OCPOBL_01010 or OCPOBL_13920 or OCPOBL_17075 or OCPOBL_17085 or OCPOBL_21770

227. Copper-transporting ATPase, EC 3.6.3.-, 3.6.3.4, 3.A.3.-.-
   H2O [cytosol] + ATP [cytosol] + Cu2+ [cytosol] → H+ [cytosol] + ADP [cytosol] + Phosphate [cytosol] + Cu2+ [extracellular space]
   Genes: OCPOBL_01010 or OCPOBL_13920 or OCPOBL_17075 or OCPOBL_17085 or OCPOBL_28505
   MetaNetX MNXR96950

228. copper transport out via proton antiport
   H+ [extracellular space] + Cu2+ [cytosol] ⇌ H+ [cytosol] + Cu2+ [extracellular space]
   Genes: OCPOBL_04400 or OCPOBL_11165

229. Copper transport via ABC system
   H2O [cytosol] + ATP [cytosol] + Cu2+ [extracellular space] → H+ [cytosol] + ADP [cytosol] + Phosphate [cytosol] + Cu2+ [cytosol]
   Genes: OCPOBL_01010 or OCPOBL_13920 or OCPOBL_17075 or OCPOBL_17085 or OCPOBL_28505

230. formate transport in via proton symport
   H+ [extracellular space] + Formate [extracellular space] ⇌ H+ [cytosol] + Formate [cytosol]
   Genes: OCPOBL_04305

231. formate transport out via proton antiport
   Formate [cytosol] + H+ [extracellular space] → H+ [cytosol] + Formate [extracellular space]
   Genes: OCPOBL_04305

232. oxalate formate antiporter
   Formate [cytosol] + H+ [extracellular space] + Oxalate [extracellular space] ⇌ H+ [cytosol] + Oxalate [cytosol] + Formate [extracellular space]
   Genes: OCPOBL_04305

233. melibiose transport in via symport
   H+ [extracellular space] + Melibiose [extracellular space] ⇌ H+ [cytosol] + Melibiose [cytosol]
   Genes: OCPOBL_00570
   MetaNetX MNXR101460

234. melibiose transport in via antiport (periplasm)
   Melibiose [cytosol] + H+ [extracellular space] → H+ [cytosol] + Melibiose [extracellular space]
   Genes: OCPOBL_00570

235. ATP phosphohydrolase (molybdate-importing), EC 3.6.3.29, 3.A.1.8.-
   H2O [cytosol] + ATP [cytosol] + Molybdate [extracellular space] → H+ [cytosol] + ADP [cytosol] + Phosphate [cytosol] + Molybdate [cytosol]
   Genes: OCPOBL_04110 or OCPOBL_04970 or OCPOBL_28365
   MetaNetX MNXR101689

236. molybdate transport via diffusion (extracellular to periplasm)
   Molybdate [cytosol] ⇌ Molybdate [extracellular space]

237. nitrite transport in via proton symport, reversible
   H+ [extracellular space] + Nitrite [extracellular space] ⇌ H+ [cytosol] + Nitrite [cytosol]
   Genes: OCPOBL_06980

238. nitrite transport out via proton antiport
   Nitrite [cytosol] + H+ [extracellular space] → H+ [cytosol] + Nitrite [extracellular space]
   Genes: OCPOBL_06980
   MetaNetX MNXR101985

239. Transport of succinate, extracellular, EC 2.A.56.-.-
   2 H+ [extracellular space] + Succinate [extracellular space] ⇌ 2 H+ [cytosol] + Succinate [cytosol]
   Genes: OCPOBL_03245 or OCPOBL_26925

240. succinate transport out via proton antiport (periplasm)
   Succinate [cytosol] + H+ [extracellular space] → H+ [cytosol] + Succinate [extracellular space]
   Genes: OCPOBL_03245 or OCPOBL_26925

241. Succinate transport via ABC system
   H2O [cytosol] + ATP [cytosol] + Succinate [extracellular space] → H+ [cytosol] + ADP [cytosol] + Phosphate [cytosol] + Succinate [cytosol]
   Genes: OCPOBL_14035

242. Lactose transport via proton aniport (periplasm)
   LACT [cytosol] + H+ [extracellular space] → H+ [cytosol] + LACT [extracellular space]
   Genes: OCPOBL_00570

243. Lactose transport via proton symport (periplasm)
   H+ [extracellular space] + LACT [extracellular space] ⇌ H+ [cytosol] + LACT [cytosol]
   Genes: OCPOBL_00570